# Cardiolipin Biosynthesis CL(a-13:0/i-22:0/i-15:0/i-20:0)[rac] (SMP0488893)

Organism: Homo sapiens
Category: Metabolite Pathway / Metabolic

## Description
Cardiolipin (CL) is an important component of the inner mitochondrial membrane where it constitutes about 20% of the total lipid composition. It is essential for the optimal function of numerous enzymes that are involved in mitochondrial energy metabolism (Wikipedia). Cardiolipin biosynthesis occurs mainly in the mitochondria, but there also exists an alternative synthesis route for CDP-diacylglycerol that takes place in the endoplasmic reticulum. This second route may supplement this pathway. All membrane-localized enzymes are coloured dark green in the image. First, dihydroxyacetone phosphate (or glycerone phosphate) from glycolysis is used by the cytosolic enzyme glycerol-3-phosphate dehydrogenase [NAD(+)] to synthesize sn-glycerol 3-phosphate. Second, the mitochondrial outer membrane enzyme glycerol-3-phosphate acyltransferase esterifies an acyl-group to the sn-1 position of sn-glycerol 3-phosphate to form 1-acyl-sn-glycerol 3-phosphate (lysophosphatidic acid or LPA). Third, the enzyme 1-acyl-sn-glycerol-3-phosphate acyltransferase converts LPA into phosphatidic acid (PA or 1,2-diacyl-sn-glycerol 3-phosphate) by esterifying an acyl-group to the sn-2 position of the glycerol backbone. PA is then transferred to the inner mitochondrial membrane to continue cardiolipin synthesis. Fourth, magnesium-dependent phosphatidate cytidylyltransferase catalyzes the conversion of PA into CDP-diacylglycerol. Fifth, CDP-diacylglycerol--glycerol-3-phosphate 3-phosphatidyltransferase synthesizes phosphatidylglycerophosphate (PGP). Sixth, phosphatidylglycerophosphatase and protein-tyrosine phosphatase dephosphorylates PGP to form phosphatidylglycerol (PG). Last, cardiolipin synthase catalyzes the synthesis of cardiolipin by transferring a phosphatidyl group from a second CDP-diacylglycerol to PG. It requires a divalent metal cation cofactor.

## Reactions among these elements
1. Dihydroxyacetone phosphate + NADH => Glycerol 3-phosphate + NAD; catalysed by Glycerol-3-phosphate dehydrogenase [NAD(+)], cytoplasmic (GPD1)
2. Anteisotridecanoyl-CoA + Glycerol 3-phosphate => Coenzyme A + LysoPA(a-13:0/0:0); catalysed by Glycerol-3-phosphate acyltransferase (GPAM)
3. LysoPA(a-13:0/0:0) + Isodocosanoyl-CoA => PA(a-13:0/i-22:0) + Coenzyme A; catalysed by 1-Acyl-sn-glycerol-3-phosphate acyltransferase epsilon (AGPAT5)
4. Cytidine triphosphate + PA(a-13:0/i-22:0) => Pyrophosphate + CDP-DG(a-13:0/i-22:0); catalysed by Phosphatidate cytidylyltransferase 2 (CDS2)
5. CDP-DG(a-13:0/i-22:0) + Glycerol 3-phosphate => PGP(a-13:0/i-22:0) + Cytidine monophosphate; catalysed by CDP-diacylglycerol--glycerol-3-phosphate 3-phosphatidyltransferase, mitochondrial (PGS1)

## Proteins
Glycerol-3-phosphate dehydrogenase [NAD(+)], cytoplasmic (GPD1, P21695); 1-Acyl-sn-glycerol-3-phosphate acyltransferase epsilon (AGPAT5, Q9NUQ2); Phosphatidate cytidylyltransferase 2 (CDS2, O95674); CDP-diacylglycerol--glycerol-3-phosphate 3-phosphatidyltransferase, mitochondrial (PGS1, Q32NB8); Phosphatidylglycerophosphatase and protein-tyrosine phosphatase 1 (PTPMT1, Q8WUK0); Cardiolipin synthase (CRLS1, Q9UJA2); Glycerol-3-phosphate acyltransferase

## Genes in the diagram
GPAM

## Metabolites
Anteisotridecanoyl-CoA; CDP-DG(a-13:0/i-22:0); CDP-DG(i-15:0/i-20:0); Coenzyme A; Cytidine monophosphate; Cytidine triphosphate; Dihydroxyacetone phosphate; Glycerol 3-phosphate; Hydrogen Ion; Isodocosanoyl-CoA; LysoPA(a-13:0/0:0); NAD; NADH; PA(a-13:0/i-22:0); PG(16:0/16:0); PGP(a-13:0/i-22:0); Phosphate; Pyrophosphate; Water

## References
PMID 16678169, PMID 21173190, PMID 22409430, PMID 18238778, PMID 24549054, PMID 7772607, PMID 14702039, PMID 17974005